One subsystem of rk_C_griseus (natJimenez/eukaryo_methods), a genome-scale metabolic model of an organism or community that the file does not name: 7 reactions and 14 genes.
The model file names no subsystems; reactions are grouped by the subsystem or pathway that their identifiers have in BiGG, VMH, KEGG or MetaCyc, so a group may be only a fragment of its pathway.

- L-Serine + 5,6,7,8-Tetrahydromethanopterin <=> H2O + Glycine + 5,10-Methylenetetrahydromethanopterin in the system. 5,10-methylenetetrahydromethanopterin:glycine hydroxymethyltransferase (EC 2.1.2.1), encoded by EGW02267.1 or EGW01279.1. KEGG R09099. Included by getKEGGModelForOrganism (using HMMs)
- H2O + S-Formylglutathione <=> Glutathione + Formate in the system. S-Formylglutathione hydrolase (EC 3.1.2.12), encoded by EGW12863.1. Rhea 14964; KEGG R00527. Included by getKEGGModelForOrganism (using HMMs)
- Glutathione + Formaldehyde <=> S-(Hydroxymethyl)glutathione in the system. S-(hydroxymethyl)glutathione formaldehyde-lyase (glutathione-forming); (EC 4.4.1.22), no gene assigned. Rhea 22491; KEGG R06982. Included by getKEGGModelForOrganism (using HMMs). Spontaneous reaction
- NAD+ + S-(Hydroxymethyl)glutathione <=> NADH + H+ + S-Formylglutathione in the system. S-(hydroxymethyl)glutathione dehydrogenase (EC 1.1.1.284), encoded by EGW03289.1 or EGW12439.1. Rhea 19988; KEGG R06983. Included by getKEGGModelForOrganism (using HMMs)
- ATP + D-Fructose 6-phosphate <=> ADP + D-Fructose 1,6-bisphosphate in the system. ATP:D-fructose-6-phosphate 1-phosphotransferase (EC 2.7.1.11), encoded by EGW14135.1 or EGV95098.1 or EGV98054.1. Rhea 16112; KEGG R00756. Included by getKEGGModelForOrganism (using HMMs)
- H2O + D-Fructose 1,6-bisphosphate <=> Orthophosphate + D-Fructose 6-phosphate in the system. D-Fructose-1,6-bisphosphate 1-phosphohydrolase (EC 3.1.3.11), encoded by EGW14616.1. Rhea 11067; KEGG R00762. Included by getKEGGModelForOrganism (using HMMs)
- D-Fructose 1,6-bisphosphate <=> Glycerone phosphate + D-Glyceraldehyde 3-phosphate in the system. D-fructose-1,6-bisphosphate D-glyceraldehyde-3-phosphate-lyase (glycerone-phosphate-forming) (EC 4.1.2.13), encoded by EGW09867.1 or EGW11725.1 or EGW15230.1 or EGW01597.1 or EGV99428.1. Rhea 14732; KEGG R01068. Included by getKEGGModelForOrganism (using HMMs)

Subsystem: Methane metabolism